Rhodosporidium toruloides-GEM_v1.3.0 (ranaabarghout/kinGEMs): superpathway of fatty acid biosynthesis II (plant)
Organism: Rhodotorula toruloides NP11
3 reactions and 4 genes.
The model file names no subsystems; reactions are grouped by the subsystem or pathway that their identifiers have in BiGG, VMH, KEGG or MetaCyc, so a group may be only a fragment of its pathway.

- CoA + ATP + stearate => stearoyl-CoA + AMP + diphosphate in the endoplasmic reticulum membrane. fatty-acid--CoA ligase (stearate), endoplasmic reticulum membrane, encoded by RHTO_00058 or RHTO_04350.
- CoA + ATP + stearate => diphosphate + AMP + stearoyl-CoA in the lipid particle. fatty-acid--CoA ligase (stearate), lipid particle, encoded by RHTO_00058 or RHTO_04350.
- ATP + CoA + stearate => AMP + diphosphate + stearoyl-CoA in the peroxisome. fatty-acid--CoA ligase (stearate), peroxisome, encoded by RHTO_04941 or RHTO_04957.

Genes: RHTO_00058, RHTO_04350, RHTO_04941, RHTO_04957